One subsystem of blankName (SysBioChalmers/Yarrowia_Multifactor), a genome-scale metabolic model of Yarrowia lipolytica CLIB122: 29 reactions and 26 genes.

- ATP + L-threonine + tRNA(Thr) + 4.41098 prot_Q6CHF9 => diphosphate + AMP + Thr-tRNA(Thr)_C14H24NO12PR2(C5H8O6PR)n in the cytoplasm. threonyl-tRNA synthetase, encoded by YALI0A09427g.
- ATP + L-threonine + tRNA(Thr) + 5.05619 prot_Q6C234 => diphosphate + AMP + Thr-tRNA(Thr)_C14H24NO12PR2(C5H8O6PR)n in the cytoplasm. threonyl-tRNA synthetase, encoded by YALI0F11231g.
- ATP [mitochondrion] + L-threonine [mitochondrion] + tRNA(Thr), mitchondrial [mitochondrion] + 4.41098 prot_Q6CHF9 [cytoplasm] => diphosphate [mitochondrion] + AMP [mitochondrion] + Thr-tRNA(Thr)_C14H24NO12PR2(C5H8O6PR)n [mitochondrion]. threonyl-tRNA synthetase, encoded by YALI0A09427g.
- ATP [mitochondrion] + L-threonine [mitochondrion] + tRNA(Thr), mitchondrial [mitochondrion] + 5.05619 prot_Q6C234 [cytoplasm] => diphosphate [mitochondrion] + AMP [mitochondrion] + Thr-tRNA(Thr)_C14H24NO12PR2(C5H8O6PR)n [mitochondrion]. threonyl-tRNA synthetase, encoded by YALI0F11231g.
- ATP + L-tyrosine + tRNA(Tyr) + 2.62669 prot_Q6CBV3 => diphosphate + AMP + Tyr-tRNA(Tyr) in the cytoplasm. tyrosyl-tRNA synthetase, encoded by YALI0C15224g.
- ATP [mitochondrion] + L-tyrosine [mitochondrion] + tRNA(Tyr), mitchondrial [mitochondrion] + 0.263447 prot_Q6C474 [cytoplasm] => diphosphate [mitochondrion] + AMP [mitochondrion] + Tyr-tRNA(Tyr) [mitochondrion]. tyrosyl-tRNA synthetase, encoded by YALI0E29139g.
- L-alanine + ATP + tRNA(Ala) + 0.242211 prot_Q6CFS9 => diphosphate + Ala-tRNA(Ala)_C13H22NO11PR2(C5H8O6PR)n + AMP in the cytoplasm. alanyl-tRNA synthetase, encoded by YALI0B04180g.
- ATP + L-arginine + tRNA(Arg) + 0.34731 prot_Q6C5H6 => diphosphate + Arg-tRNA(Arg)_C21H33N9O11PR(C5H8O6PR)n + AMP in the cytoplasm. arginyl-tRNA synthetase, encoded by YALI0E17985g.
- L-arginine [mitochondrion] + tRNA(Arg), mitchondrial [mitochondrion] + ATP [mitochondrion] + 0.34731 prot_Q6C5H6 [cytoplasm] => diphosphate [mitochondrion] + Arg-tRNA(Arg)_C21H33N9O11PR(C5H8O6PR)n [mitochondrion] + AMP [mitochondrion]. arginyl-tRNA synthetase, encoded by YALI0E17985g.
- ATP + L-asparagine + tRNA(Asn) + 1.60441 prot_Q6C6Z7 => diphosphate + Asn-tRNA(Asn)_C14H23N2O12PR2(C5H8O6PR)n + AMP in the cytoplasm. Asparaginyl-tRNA synthetase, encoded by YALI0E05005g.
- L-asparagine [mitochondrion] + tRNA(Asn), mitchondrial [mitochondrion] + ATP [mitochondrion] + 1.46238 prot_Q6C700 [cytoplasm] => diphosphate [mitochondrion] + Asn-tRNA(Asn)_C14H23N2O12PR2(C5H8O6PR)n [mitochondrion] + AMP [mitochondrion]. asparaginyl-tRNA synthetase, miotchondrial, encoded by YALI0E04939g.
- ATP + L-aspartate + tRNA(Asp) + 0.859834 prot_Q6C868 => diphosphate + Asp-tRNA(Asp)_C14H22NO13PR2(C5H8O6PR)n + AMP in the cytoplasm. Aspartyl-tRNA synthetase, encoded by YALI0D22264g.
- L-aspartate [mitochondrion] + tRNA(Asp), mitchondrial [mitochondrion] + ATP [mitochondrion] + 3.01368 prot_Q6C0A5 [cytoplasm] => diphosphate [mitochondrion] + Asp-tRNA(Asp)_C14H22NO13PR2(C5H8O6PR)n [mitochondrion] + AMP [mitochondrion]. Aspartyl-tRNA synthetase, encoded by YALI0F26433g.
- ATP + L-cysteine + tRNA(Cys) + 0.16349 prot_Q6C909 => diphosphate + Cys-tRNA(Cys)_C18H26N6O11PSR(C5H8O6PR)n + AMP in the cytoplasm. cysteinyl-tRNA synthetase, encoded by YALI0D15268g.
- L-glutamine + ATP + tRNA(Gln) + 4.61993 prot_Q6CD53 => diphosphate + Gln-tRNA(Gln)_C20H29N7O12PR(C5H8O6PR)n + AMP in the cytoplasm. glutaminyl-tRNA synthetase, encoded by YALI0C03674g.
- ATP + L-glutamate + tRNA(Glu) + 6.39553 prot_Q6C4A4 => diphosphate + Glu-tRNA(Glu)_C20H28N6O13PR(C5H8O6PR)n + AMP in the cytoplasm. glutamyl-tRNA synthetase, encoded by YALI0E28468g.
- L-glutamate [mitochondrion] + ATP [mitochondrion] + tRNA(Glu), mitchondrial [mitochondrion] + 7.41351 prot_Q6C5H9 [cytoplasm] => diphosphate [mitochondrion] + AMP [mitochondrion] + Glu-tRNA(Glu)_C20H28N6O13PR(C5H8O6PR)n [mitochondrion]. glutamyl-tRNA synthetase, encoded by YALI0E17919g.
- ATP + L-glycine + tRNA(Gly) + 5.83282 prot_Q6C5W5 => diphosphate + Gly-tRNA(Gly)_C12H20NO11PR2(C5H8O6PR)n + AMP in the cytoplasm. glycyl-tRNA synthetase, encoded by YALI0E14597g.
- ATP + L-histidine + tRNA(His) + 0.419875 prot_Q6C624 => diphosphate + His-tRNA(His)_C16H24N3O11PR2(C5H8O6PR)n + AMP in the cytoplasm. histidyl-tRNA synthetase, encoded by YALI0E13123g.
- ATP [mitochondrion] + L-histidine [mitochondrion] + tRNA(His), mitchondrial [mitochondrion] + 0.419875 prot_Q6C624 [cytoplasm] => diphosphate [mitochondrion] + AMP [mitochondrion] + His-tRNA(His)_C16H24N3O11PR2(C5H8O6PR)n [mitochondrion]. histidyl-tRNA synthetase, encoded by YALI0E13123g.
- ATP + L-lysine + tRNA(Lys) + 0.406182 prot_Q6C1H2 => diphosphate + Lys-tRNA(Lys) + AMP in the cytoplasm. lysyl-tRNA synthetase, encoded by YALI0F16291g.
- ATP [mitochondrion] + L-lysine [mitochondrion] + tRNA(Lys), mitchondrial [mitochondrion] + 0.373894 prot_Q6C814 [cytoplasm] => diphosphate [mitochondrion] + AMP [mitochondrion] + Lys-tRNA(Lys) [mitochondrion]. lysyl-tRNA synthetase, encoded by YALI0D23639g.
- ATP + L-methionine + tRNA(Met) + 0.927844 prot_Q6BZY8 => diphosphate + Met-tRNA(Met)_C20H30N6O11PSR(C5H8O6PR)n + AMP in the cytoplasm. methionyl-tRNA synthetase, encoded by YALI0F29843g.
- ATP [mitochondrion] + L-methionine [mitochondrion] + tRNA(Met), mitchondrial [mitochondrion] + 0.676389 prot_Q6CAE1 [cytoplasm] => diphosphate [mitochondrion] + AMP [mitochondrion] + Met-tRNA(Met)_C20H30N6O11PSR(C5H8O6PR)n [mitochondrion]. methionyl-tRNA synthetase, encoded by YALI0D03619g.
- ATP + L-phenylalanine + tRNA(Phe) + 0.0306859 prot_Q6C4X4 + 0.0255201 prot_Q6C8V7 => diphosphate + AMP + Phe-tRNA(Phe)_C19H26NO11PR2(C5H8O6PR)n in the cytoplasm. phenylalanyl-tRNA synthetase, encoded by YALI0E22979g and YALI0D16643g.
- ATP [mitochondrion] + L-phenylalanine [mitochondrion] + tRNA(Phe), mitchondrial [mitochondrion] + 0.0235098 prot_Q6CBI1 [cytoplasm] => diphosphate [mitochondrion] + AMP [mitochondrion] + Phe-tRNA(Phe)_C19H26NO11PR2(C5H8O6PR)n [mitochondrion]. phenylalanyl-tRNA synthetase, encoded by YALI0C18535g.
- ATP + L-proline + tRNA(Pro) + 0.822242 prot_Q6C6Z6 => H+_p+1 + diphosphate + AMP + Pro-tRNA(Pro) in the cytoplasm. prolyl-tRNA synthetase, encoded by YALI0E05027g.
- ATP + L-serine + tRNA(Ser) + 3.71866 prot_Q6CFL2 => diphosphate + AMP + Ser-tRNA(Ser)_C13H22NO12PR2(C5H8O6PR)n in the cytoplasm. seryl-tRNA synthetase, encoded by YALI0B05918g.
- ATP + L-serine + tRNA(Ser) + 3.70983 prot_Q6C350 => diphosphate + AMP + Ser-tRNA(Ser)_C13H22NO12PR2(C5H8O6PR)n in the cytoplasm. seryl-tRNA synthetase, encoded by YALI0F02629g.

Subsystem: Aminoacyl-tRNA biosynthesis